A KEGG organism pathway
Organism: Bacillus thuringiensis serovar kurstaki HD73 (Prokaryotes > Bacteria > Bacilli > Bacillus)
The steps and any description are KEGG's general ones. This genome's genes are matched to them by orthology.

Reactions:
  L-Tyrosine <=> 3-(4-Hydroxyphenyl)pyruvate. L-Tyrosine + 2-Oxoglutarate <=> 3-(4-Hydroxyphenyl)pyruvate + L-Glutamate (R00734, EC 2.6.1.1, 2.6.1.9). Catalysed by aspartate aminotransferase: HD73_1778; histidinol-phosphate aminotransferase: HD73_1748, HD73_3029.
  3-(4-Hydroxyphenyl)pyruvate => Homogentisate. 3-(4-Hydroxyphenyl)pyruvate + Oxygen <=> Homogentisate + CO2 (R02521, EC 1.13.11.27). Catalysed by 4-hydroxyphenylpyruvate dioxygenase: HD73_0218.
  Homogentisate => 4-Maleylacetoacetate. Homogentisate + Oxygen <=> 4-Maleylacetoacetate (R02519, EC 1.13.11.5). Catalysed by homogentisate 1,2-dioxygenase: HD73_0220.
  Tyramine => 4-Hydroxyphenylacetaldehyde. Tyramine + H2O + Oxygen <=> 4-Hydroxyphenylacetaldehyde + Ammonia + Hydrogen peroxide (R02382, EC 1.4.3.4). Catalysed by monoamine oxidase: HD73_2089, HD73_2188.
  4-Hydroxyphenylacetate => 3,4-Dihydroxyphenylacetate. 4-Hydroxyphenylacetate + Oxygen + NADH + H+ <=> 3,4-Dihydroxyphenylacetate + NAD+ + H2O (R02698, EC 1.14.14.9). Catalysed by 4-hydroxyphenylacetate 3-monooxygenase: HD73_3424.
  Succinate semialdehyde => Succinate. Succinate semialdehyde + NAD+ + H2O <=> Succinate + NADH + H+ (R00713, EC 1.2.1.16). Catalysed by succinate-semialdehyde dehydrogenase / glutarate-semialdehyde dehydrogenase: HD73_0368.
  Succinate semialdehyde => Succinate. Succinate semialdehyde + NADP+ + H2O <=> Succinate + NADPH + H+ (R00714, EC 1.2.1.16, 1.2.1.79). Catalysed by succinate-semialdehyde dehydrogenase / glutarate-semialdehyde dehydrogenase: HD73_0368.
  Dopamine => 3,4-Dihydroxyphenylacetaldehyde. Dopamine + H2O + Oxygen <=> 3,4-Dihydroxyphenylacetaldehyde + Ammonia + Hydrogen peroxide (R04300, EC 1.4.3.4). Catalysed by monoamine oxidase: HD73_2089, HD73_2188.
  3-Methoxytyramine => 3-Methoxy-4-hydroxyphenylacetaldehyde. 3-Methoxytyramine + H2O + Oxygen <=> 3-Methoxy-4-hydroxyphenylacetaldehyde + Hydrogen peroxide + Ammonia (R04890, EC 1.4.3.4). Catalysed by monoamine oxidase: HD73_2089, HD73_2188.
  L-Noradrenaline => 3,4-Dihydroxymandelaldehyde. L-Noradrenaline + H2O + Oxygen <=> 3,4-Dihydroxymandelaldehyde + Ammonia + Hydrogen peroxide (R02532, EC 1.4.3.4). Catalysed by monoamine oxidase: HD73_2089, HD73_2188.
  L-Normetanephrine => 3-Methoxy-4-hydroxyphenylglycolaldehyde. L-Normetanephrine + H2O + Oxygen <=> 3-Methoxy-4-hydroxyphenylglycolaldehyde + Ammonia + Hydrogen peroxide (R04893, EC 1.4.3.4). Catalysed by monoamine oxidase: HD73_2089, HD73_2188.
  L-Adrenaline => 3,4-Dihydroxymandelaldehyde. L-Adrenaline + H2O + Oxygen <=> 3,4-Dihydroxymandelaldehyde + Methylamine + Hydrogen peroxide (R02919, EC 1.4.3.4). Catalysed by monoamine oxidase: HD73_2089, HD73_2188.
  L-Metanephrine => 3-Methoxy-4-hydroxyphenylglycolaldehyde. L-Metanephrine + H2O + Oxygen <=> 3-Methoxy-4-hydroxyphenylglycolaldehyde + Hydrogen peroxide + Methylamine (R04894, EC 1.4.3.4). Catalysed by monoamine oxidase: HD73_2089, HD73_2188.
  3-Hydroxyphenylacetate => 3,4-Dihydroxyphenylacetate. 3-Hydroxyphenylacetate + Oxygen + NADH + H+ <=> 3,4-Dihydroxyphenylacetate + NAD+ + H2O (R03299, EC 1.14.14.9). Catalysed by 4-hydroxyphenylacetate 3-monooxygenase: HD73_3424.
  3,4-Dihydroxyphenylethyleneglycol <=> 3,4-Dihydroxymandelaldehyde. 3,4-Dihydroxyphenylethyleneglycol + NAD+ <=> 3,4-Dihydroxymandelaldehyde + NADH + H+ (R04880, EC 1.1.1.1). Catalysed by alcohol dehydrogenase: HD73_3744; S-(hydroxymethyl)glutathione dehydrogenase / alcohol dehydrogenase: HD73_2858; acetaldehyde dehydrogenase / alcohol dehydrogenase: HD73_4679; alcohol dehydrogenase, propanol-preferring: HD73_2507.

Name of this pathway: Tyrosine metabolism - Bacillus thuringiensis serovar kurstaki HD73
KEGG pathway btt00350
Class: Metabolism > Amino acid metabolism
